Metabolic pathways - Salinicoccus bachuensis (part 1 of 4)
KEGG pathway sbah01100
Organism: Salinicoccus bachuensis (Prokaryotes > Bacteria > Bacilli > Salinicoccus)
Genes are placed on KEGG's reference pathway by orthology. The organism may not use every step.
Only part of this genome's gene assignments is listed here.
Class: Pathway map

[Fatty acid biosynthesis, elongation (module M00083, complete in this genome)]
(1) Acetyl-[acyl-carrier protein] + Malonyl-[acyl-carrier protein] <=> Acetoacetyl-[acp]. Acetyl-[acyl-carrier protein] + Malonyl-[acyl-carrier protein] <=> Acetoacetyl-[acp] + CO2 + Acyl-carrier protein (R04355, EC 2.3.1.179). Catalysed by 3-oxoacyl-[acyl-carrier-protein] synthase II: fabF (RQP18_02900).
(2) Acetoacetyl-[acp] <=> (3R)-3-Hydroxybutanoyl-[acyl-carrier protein]. (3R)-3-Hydroxybutanoyl-[acyl-carrier protein] + NADP+ <=> Acetoacetyl-[acp] + NADPH + H+ (R04533, EC 1.1.1.100). Catalysed by 3-oxoacyl-[acyl-carrier protein] reductase: RQP18_05260.
(3) (3R)-3-Hydroxybutanoyl-[acyl-carrier protein] <=> But-2-enoyl-[acyl-carrier protein]. (3R)-3-Hydroxybutanoyl-[acyl-carrier protein] <=> But-2-enoyl-[acyl-carrier protein] + H2O (R04428, EC 4.2.1.59). Catalysed by 3-hydroxyacyl-[acyl-carrier-protein] dehydratase: fabZ (RQP18_10665).
(4) But-2-enoyl-[acyl-carrier protein] <=> Butyryl-[acp]. Butyryl-[acp] + NAD+ <=> But-2-enoyl-[acyl-carrier protein] + NADH + H+ (R04429, EC 1.3.1.9). Catalysed by enoyl-[acyl-carrier protein] reductase I: fabI (RQP18_03000). Alternatively: Butyryl-[acp] + NADP+ <=> But-2-enoyl-[acyl-carrier protein] + NADPH + H+ (R04430, EC 1.3.1.10). Catalysed by enoyl-[acyl-carrier protein] reductase I: fabI.
(5) Butyryl-[acp] + Malonyl-[acyl-carrier protein] <=> 3-Oxohexanoyl-[acp]. Butyryl-[acp] + Malonyl-[acyl-carrier protein] <=> 3-Oxohexanoyl-[acp] + CO2 + Acyl-carrier protein (R04952, EC 2.3.1.179). Catalysed by 3-oxoacyl-[acyl-carrier-protein] synthase II: fabF.
(6) 3-Oxohexanoyl-[acp] <=> (3R)-3-Hydroxyhexanoyl-[acyl-carrier protein]. (3R)-3-Hydroxyhexanoyl-[acyl-carrier protein] + NADP+ <=> 3-Oxohexanoyl-[acp] + NADPH + H+ (R04953, EC 1.1.1.100). Catalysed by 3-oxoacyl-[acyl-carrier protein] reductase: RQP18_05260.
(7) (3R)-3-Hydroxyhexanoyl-[acyl-carrier protein] <=> trans-Hex-2-enoyl-[acp]. (3R)-3-Hydroxyhexanoyl-[acyl-carrier protein] <=> trans-Hex-2-enoyl-[acp] + H2O (R04954, EC 4.2.1.59). Catalysed by 3-hydroxyacyl-[acyl-carrier-protein] dehydratase: fabZ.
(8) trans-Hex-2-enoyl-[acp] <=> Hexanoyl-[acp]. Hexanoyl-[acp] + NAD+ <=> trans-Hex-2-enoyl-[acp] + NADH + H+ (R04955, EC 1.3.1.9). Catalysed by enoyl-[acyl-carrier protein] reductase I: fabI. Alternatively: Hexanoyl-[acp] + NADP+ <=> trans-Hex-2-enoyl-[acp] + NADPH + H+ (R04956, EC 1.3.1.10). Catalysed by enoyl-[acyl-carrier protein] reductase I: fabI.
(9) Hexanoyl-[acp] + Malonyl-[acyl-carrier protein] <=> 3-Oxooctanoyl-[acp]. Hexanoyl-[acp] + Malonyl-[acyl-carrier protein] <=> 3-Oxooctanoyl-[acp] + CO2 + Acyl-carrier protein (R04957, EC 2.3.1.179). Catalysed by 3-oxoacyl-[acyl-carrier-protein] synthase II: fabF.
(10) 3-Oxooctanoyl-[acp] <=> (3R)-3-Hydroxyoctanoyl-[acyl-carrier protein]. (3R)-3-Hydroxyoctanoyl-[acyl-carrier protein] + NADP+ <=> 3-Oxooctanoyl-[acp] + NADPH + H+ (R04536, EC 1.1.1.100). Catalysed by 3-oxoacyl-[acyl-carrier protein] reductase: RQP18_05260.
(11) (3R)-3-Hydroxyoctanoyl-[acyl-carrier protein] <=> trans-Oct-2-enoyl-[acp]. (3R)-3-Hydroxyoctanoyl-[acyl-carrier protein] <=> trans-Oct-2-enoyl-[acp] + H2O (R04537, EC 4.2.1.59). Catalysed by 3-hydroxyacyl-[acyl-carrier-protein] dehydratase: fabZ.
(12) trans-Oct-2-enoyl-[acp] <=> Octanoyl-[acp]. Octanoyl-[acp] + NAD+ <=> trans-Oct-2-enoyl-[acp] + NADH + H+ (R04958, EC 1.3.1.9). Catalysed by enoyl-[acyl-carrier protein] reductase I: fabI. Alternatively: Octanoyl-[acp] + NADP+ <=> trans-Oct-2-enoyl-[acp] + NADPH + H+ (R04959, EC 1.3.1.10). Catalysed by enoyl-[acyl-carrier protein] reductase I: fabI.
(13) Octanoyl-[acp] + Malonyl-[acyl-carrier protein] <=> 3-Oxodecanoyl-[acp]. Octanoyl-[acp] + Malonyl-[acyl-carrier protein] <=> 3-Oxodecanoyl-[acp] + CO2 + Acyl-carrier protein (R04960, EC 2.3.1.179). Catalysed by 3-oxoacyl-[acyl-carrier-protein] synthase II: fabF.
(14) 3-Oxodecanoyl-[acp] <=> (3R)-3-Hydroxydecanoyl-[acyl-carrier protein]. (3R)-3-Hydroxydecanoyl-[acyl-carrier protein] + NADP+ <=> 3-Oxodecanoyl-[acp] + NADPH (R04534, EC 1.1.1.100). Catalysed by 3-oxoacyl-[acyl-carrier protein] reductase: RQP18_05260.
(15) (3R)-3-Hydroxydecanoyl-[acyl-carrier protein] <=> trans-Dec-2-enoyl-[acp]. (3R)-3-Hydroxydecanoyl-[acyl-carrier protein] <=> trans-Dec-2-enoyl-[acp] + H2O (R04535, EC 4.2.1.59). Catalysed by 3-hydroxyacyl-[acyl-carrier-protein] dehydratase: fabZ.
(16) trans-Dec-2-enoyl-[acp] <=> Decanoyl-[acp]. Decanoyl-[acp] + NAD+ <=> trans-Dec-2-enoyl-[acp] + NADH + H+ (R04961, EC 1.3.1.9). Catalysed by enoyl-[acyl-carrier protein] reductase I: fabI. Alternatively: Decanoyl-[acp] + NADP+ <=> trans-Dec-2-enoyl-[acp] + NADPH + H+ (R04962, EC 1.3.1.10). Catalysed by enoyl-[acyl-carrier protein] reductase I: fabI.
(17) Decanoyl-[acp] + Malonyl-[acyl-carrier protein] <=> 3-Oxododecanoyl-[acp]. Decanoyl-[acp] + Malonyl-[acyl-carrier protein] <=> 3-Oxododecanoyl-[acp] + CO2 + Acyl-carrier protein (R04963, EC 2.3.1.179). Catalysed by 3-oxoacyl-[acyl-carrier-protein] synthase II: fabF.
(18) 3-Oxododecanoyl-[acp] <=> (3R)-3-Hydroxydodecanoyl-[acyl-carrier protein]. (3R)-3-Hydroxydodecanoyl-[acyl-carrier protein] + NADP+ <=> 3-Oxododecanoyl-[acp] + NADPH + H+ (R04964, EC 1.1.1.100). Catalysed by 3-oxoacyl-[acyl-carrier protein] reductase: RQP18_05260.
(19) (3R)-3-Hydroxydodecanoyl-[acyl-carrier protein] <=> trans-Dodec-2-enoyl-[acp]. (3R)-3-Hydroxydodecanoyl-[acyl-carrier protein] <=> trans-Dodec-2-enoyl-[acp] + H2O (R04965, EC 4.2.1.59). Catalysed by 3-hydroxyacyl-[acyl-carrier-protein] dehydratase: fabZ.
(20) trans-Dodec-2-enoyl-[acp] <=> Dodecanoyl-[acyl-carrier protein]. Dodecanoyl-[acyl-carrier protein] + NAD+ <=> trans-Dodec-2-enoyl-[acp] + NADH + H+ (R04724, EC 1.3.1.9). Catalysed by enoyl-[acyl-carrier protein] reductase I: fabI. Alternatively: Dodecanoyl-[acyl-carrier protein] + NADP+ <=> trans-Dodec-2-enoyl-[acp] + NADPH + H+ (R04725, EC 1.3.1.10). Catalysed by enoyl-[acyl-carrier protein] reductase I: fabI.
(21) Dodecanoyl-[acyl-carrier protein] + Malonyl-[acyl-carrier protein] <=> 3-Oxotetradecanoyl-[acp]. Dodecanoyl-[acyl-carrier protein] + Malonyl-[acyl-carrier protein] <=> 3-Oxotetradecanoyl-[acp] + CO2 + Acyl-carrier protein (R04726, EC 2.3.1.179). Catalysed by 3-oxoacyl-[acyl-carrier-protein] synthase II: fabF.
(22) 3-Oxotetradecanoyl-[acp] <=> (3R)-3-Hydroxytetradecanoyl-[acyl-carrier protein]. (3R)-3-Hydroxytetradecanoyl-[acyl-carrier protein] + NADP+ <=> 3-Oxotetradecanoyl-[acp] + NADPH + H+ (R04566, EC 1.1.1.100). Catalysed by 3-oxoacyl-[acyl-carrier protein] reductase: RQP18_05260.
(23) (3R)-3-Hydroxytetradecanoyl-[acyl-carrier protein] <=> trans-Tetradec-2-enoyl-[acp]. (3R)-3-Hydroxytetradecanoyl-[acyl-carrier protein] <=> trans-Tetradec-2-enoyl-[acp] + H2O (R04568, EC 4.2.1.59). Catalysed by 3-hydroxyacyl-[acyl-carrier-protein] dehydratase: fabZ.
(24) trans-Tetradec-2-enoyl-[acp] <=> Tetradecanoyl-[acp]. Tetradecanoyl-[acp] + NAD+ <=> trans-Tetradec-2-enoyl-[acp] + NADH + H+ (R04966, EC 1.3.1.9). Catalysed by enoyl-[acyl-carrier protein] reductase I: fabI. Alternatively: Tetradecanoyl-[acp] + NADP+ <=> trans-Tetradec-2-enoyl-[acp] + NADPH + H+ (R04967, EC 1.3.1.10). Catalysed by enoyl-[acyl-carrier protein] reductase I: fabI.
(25) Tetradecanoyl-[acp] + Malonyl-[acyl-carrier protein] <=> 3-Oxohexadecanoyl-[acp]. Tetradecanoyl-[acp] + Malonyl-[acyl-carrier protein] <=> 3-Oxohexadecanoyl-[acp] + CO2 + Acyl-carrier protein (R04968, EC 2.3.1.179). Catalysed by 3-oxoacyl-[acyl-carrier-protein] synthase II: fabF.
(26) 3-Oxohexadecanoyl-[acp] <=> (3R)-3-Hydroxypalmitoyl-[acyl-carrier protein]. (3R)-3-Hydroxypalmitoyl-[acyl-carrier protein] + NADP+ <=> 3-Oxohexadecanoyl-[acp] + NADPH + H+ (R04543, EC 1.1.1.100). Catalysed by 3-oxoacyl-[acyl-carrier protein] reductase: RQP18_05260.
(27) (3R)-3-Hydroxypalmitoyl-[acyl-carrier protein] <=> trans-Hexadec-2-enoyl-[acp]. (3R)-3-Hydroxypalmitoyl-[acyl-carrier protein] <=> trans-Hexadec-2-enoyl-[acp] + H2O (R04544, EC 4.2.1.59). Catalysed by 3-hydroxyacyl-[acyl-carrier-protein] dehydratase: fabZ.
(28) trans-Hexadec-2-enoyl-[acp] <=> Hexadecanoyl-[acp]. Hexadecanoyl-[acp] + NAD+ <=> trans-Hexadec-2-enoyl-[acp] + NADH + H+ (R04969, EC 1.3.1.9). Catalysed by enoyl-[acyl-carrier protein] reductase I: fabI. Alternatively: Hexadecanoyl-[acp] + NADP+ <=> trans-Hexadec-2-enoyl-[acp] + NADPH + H+ (R04970, EC 1.3.1.10). Catalysed by enoyl-[acyl-carrier protein] reductase I: fabI.

[De novo purine biosynthesis, PRPP + glutamine => IMP (module M00048, complete in this genome)]
(1) 5-Phospho-alpha-D-ribose 1-diphosphate + L-Glutamine <=> 5-Phosphoribosylamine. 5-Phosphoribosylamine + Diphosphate + L-Glutamate <=> L-Glutamine + 5-Phospho-alpha-D-ribose 1-diphosphate + H2O (R01072, EC 2.4.2.14). Catalysed by amidophosphoribosyltransferase: purF (RQP18_04360).
(2) 5-Phosphoribosylamine <=> 5'-Phosphoribosylglycinamide. ATP + 5-Phosphoribosylamine + Glycine <=> ADP + Orthophosphate + 5'-Phosphoribosylglycinamide (R04144, EC 6.3.4.13). Catalysed by phosphoribosylamine---glycine ligase: purD (RQP18_04380).
(3) 5'-Phosphoribosylglycinamide <=> 5'-Phosphoribosyl-N-formylglycinamide. 10-Formyltetrahydrofolate + 5'-Phosphoribosylglycinamide <=> Tetrahydrofolate + 5'-Phosphoribosyl-N-formylglycinamide (R04325, EC 2.1.2.2). Catalysed by phosphoribosylglycinamide formyltransferase 1: purN (RQP18_04370).
(4) 5'-Phosphoribosyl-N-formylglycinamide <=> 2-(Formamido)-N1-(5'-phosphoribosyl)acetamidine. ATP + 5'-Phosphoribosyl-N-formylglycinamide + L-Glutamine + H2O <=> ADP + Orthophosphate + 2-(Formamido)-N1-(5'-phosphoribosyl)acetamidine + L-Glutamate (R04463, EC 6.3.5.3). Catalysed by phosphoribosylformylglycinamidine synthase subunit PurS: purS (RQP18_04345); phosphoribosylformylglycinamidine synthase subunit PurQ / glutaminase: purQ (RQP18_04350); phosphoribosylformylglycinamidine synthase subunit PurL: purL (RQP18_04355).
(5) 2-(Formamido)-N1-(5'-phosphoribosyl)acetamidine <=> Aminoimidazole ribotide. ATP + 2-(Formamido)-N1-(5'-phosphoribosyl)acetamidine <=> ADP + Orthophosphate + Aminoimidazole ribotide (R04208, EC 6.3.3.1). Catalysed by phosphoribosylformylglycinamidine cyclo-ligase: purM (RQP18_04365).
(6) Aminoimidazole ribotide <=> 5-Carboxyamino-1-(5-phospho-D-ribosyl)imidazole. ATP + Aminoimidazole ribotide + HCO3- <=> ADP + Orthophosphate + 5-Carboxyamino-1-(5-phospho-D-ribosyl)imidazole (R07404, EC 6.3.4.18). Catalysed by 5-(carboxyamino)imidazole ribonucleotide synthase: purK (RQP18_04335).
(7) 5-Carboxyamino-1-(5-phospho-D-ribosyl)imidazole <=> 1-(5-Phospho-D-ribosyl)-5-amino-4-imidazolecarboxylate (R07405, EC 5.4.99.18). Catalysed by 5-(carboxyamino)imidazole ribonucleotide mutase: purE (RQP18_04330).
(8) 1-(5-Phospho-D-ribosyl)-5-amino-4-imidazolecarboxylate <=> 1-(5'-Phosphoribosyl)-5-amino-4-(N-succinocarboxamide)-imidazole. ATP + 1-(5-Phospho-D-ribosyl)-5-amino-4-imidazolecarboxylate + L-Aspartate <=> ADP + Orthophosphate + 1-(5'-Phosphoribosyl)-5-amino-4-(N-succinocarboxamide)-imidazole (R04591, EC 6.3.2.6). Catalysed by phosphoribosylaminoimidazole-succinocarboxamide synthase: purC (RQP18_04340).
(9) 1-(5'-Phosphoribosyl)-5-amino-4-(N-succinocarboxamide)-imidazole <=> 1-(5'-Phosphoribosyl)-5-amino-4-imidazolecarboxamide. 1-(5'-Phosphoribosyl)-5-amino-4-(N-succinocarboxamide)-imidazole <=> Fumarate + 1-(5'-Phosphoribosyl)-5-amino-4-imidazolecarboxamide (R04559, EC 4.3.2.2). Catalysed by adenylosuccinate lyase: purB (RQP18_09220).
(10) 1-(5'-Phosphoribosyl)-5-amino-4-imidazolecarboxamide <=> 1-(5'-Phosphoribosyl)-5-formamido-4-imidazolecarboxamide. 10-Formyltetrahydrofolate + 1-(5'-Phosphoribosyl)-5-amino-4-imidazolecarboxamide <=> Tetrahydrofolate + 1-(5'-Phosphoribosyl)-5-formamido-4-imidazolecarboxamide (R04560, EC 2.1.2.3). Catalysed by phosphoribosylaminoimidazolecarboxamide formyltransferase / IMP cyclohydrolase: purH (RQP18_04375).
(11) 1-(5'-Phosphoribosyl)-5-formamido-4-imidazolecarboxamide <=> IMP. IMP + H2O <=> 1-(5'-Phosphoribosyl)-5-formamido-4-imidazolecarboxamide (R01127, EC 3.5.4.10). Catalysed by phosphoribosylaminoimidazolecarboxamide formyltransferase / IMP cyclohydrolase: purH.

[Valine/isoleucine biosynthesis, pyruvate => valine / 2-oxobutanoate => isoleucine (module M00019, complete in this genome)]
(1) Pyruvate <=> (S)-2-Acetolactate. (S)-2-Acetolactate + CO2 <=> 2 Pyruvate (R00226, EC 2.2.1.6). Catalysed by acetolactate synthase I/II/III large subunit: ilvB (RQP18_04505); acetolactate synthase I/III small subunit: ilvN (RQP18_04510).
(2) (S)-2-Acetolactate <=> 3-Hydroxy-3-methyl-2-oxobutanoic acid (R05071, EC 1.1.1.86). Catalysed by ketol-acid reductoisomerase: ilvC (RQP18_04515).
(3) 3-Hydroxy-3-methyl-2-oxobutanoic acid => (R)-2,3-Dihydroxy-3-methylbutanoate. (R)-2,3-Dihydroxy-3-methylbutanoate + NADP+ <=> 3-Hydroxy-3-methyl-2-oxobutanoic acid + NADPH + H+ (R04440, EC 1.1.1.86). Catalysed by ketol-acid reductoisomerase: ilvC.
- Alternative to steps 2-3: (S)-2-Acetolactate => (R)-2,3-Dihydroxy-3-methylbutanoate. (R)-2,3-Dihydroxy-3-methylbutanoate + NADP+ <=> (S)-2-Acetolactate + NADPH + H+ (R04439, EC 1.1.1.86). Catalysed by ketol-acid reductoisomerase: ilvC.
(4) (R)-2,3-Dihydroxy-3-methylbutanoate <=> 3-Methyl-2-oxobutanoic acid. (R)-2,3-Dihydroxy-3-methylbutanoate <=> 3-Methyl-2-oxobutanoic acid + H2O (R04441, EC 4.2.1.9). Catalysed by dihydroxy-acid dehydratase: ilvD (RQP18_04500).
(5) 3-Methyl-2-oxobutanoic acid <=> L-Valine. Reaction R01214.
(6) New starting compound: 2-Oxobutanoate <=> (S)-2-Aceto-2-hydroxybutanoate. Pyruvate + 2-Oxobutanoate <=> (S)-2-Aceto-2-hydroxybutanoate + CO2 (R08648, EC 2.2.1.6). Catalysed by acetolactate synthase I/II/III large subunit: ilvB; acetolactate synthase I/III small subunit: ilvN.
(7) (S)-2-Aceto-2-hydroxybutanoate <=> (R)-3-Hydroxy-3-methyl-2-oxopentanoate (R05069, EC 1.1.1.86). Catalysed by ketol-acid reductoisomerase: ilvC.
(8) (R)-3-Hydroxy-3-methyl-2-oxopentanoate => (R)-2,3-Dihydroxy-3-methylpentanoate. (R)-2,3-Dihydroxy-3-methylpentanoate + NADP+ <=> (R)-3-Hydroxy-3-methyl-2-oxopentanoate + NADPH + H+ (R05068, EC 1.1.1.86). Catalysed by ketol-acid reductoisomerase: ilvC.
(9) (R)-2,3-Dihydroxy-3-methylpentanoate <=> (S)-3-Methyl-2-oxopentanoic acid. (R)-2,3-Dihydroxy-3-methylpentanoate <=> (S)-3-Methyl-2-oxopentanoic acid + H2O (R05070, EC 4.2.1.9). Catalysed by dihydroxy-acid dehydratase: ilvD.
(10) (S)-3-Methyl-2-oxopentanoic acid <=> L-Isoleucine. Reaction R02199.

[Deoxyribonucleotide biosynthesis, ADP/GDP/CDP/UDP => dATP/dGTP/dCTP/dUTP (module M00053, complete in this genome)]
(1) ADP <=> dADP. dADP + Thioredoxin disulfide + H2O <=> Thioredoxin + ADP (R02017, EC 1.17.4.1). Catalysed by ribonucleoside-diphosphate reductase alpha chain: nrdE (RQP18_02010); ribonucleoside-diphosphate reductase beta chain: nrdF (RQP18_02015).
(2) dADP <=> dATP. ATP + dADP <=> ADP + dATP (R01137, EC 2.7.4.6). Catalysed by nucleoside-diphosphate kinase: ndk (RQP18_06970).
(3) New starting compound: GDP <=> dGDP. dGDP + Thioredoxin disulfide + H2O <=> GDP + Thioredoxin (R02019, EC 1.17.4.1). Catalysed by ribonucleoside-diphosphate reductase alpha chain: nrdE; ribonucleoside-diphosphate reductase beta chain: nrdF.
(4) dGDP <=> dGTP. ATP + dGDP <=> ADP + dGTP (R01857, EC 2.7.4.6). Catalysed by nucleoside-diphosphate kinase: ndk.
(5) New starting compound: CDP <=> dCDP. dCDP + Thioredoxin disulfide + H2O <=> Thioredoxin + CDP (R02024, EC 1.17.4.1). Catalysed by ribonucleoside-diphosphate reductase alpha chain: nrdE; ribonucleoside-diphosphate reductase beta chain: nrdF.
(6) dCDP <=> dCTP. ATP + dCDP <=> ADP + dCTP (R02326, EC 2.7.4.6). Catalysed by nucleoside-diphosphate kinase: ndk.
(7) New starting compound: UDP <=> dUDP. dUDP + Thioredoxin disulfide + H2O <=> Thioredoxin + UDP (R02018, EC 1.17.4.1). Catalysed by ribonucleoside-diphosphate reductase alpha chain: nrdE; ribonucleoside-diphosphate reductase beta chain: nrdF.
(8) dUDP <=> dUTP. ATP + dUDP <=> ADP + dUTP (R02331, EC 2.7.4.6). Catalysed by nucleoside-diphosphate kinase: ndk.

[PreQ1 biosynthesis, GTP => 7-Aminomethyl-7-deazaguanine (module M00988, complete in this genome)]
(1) GTP <=> Formamidopyrimidine nucleoside triphosphate. GTP + H2O <=> Formamidopyrimidine nucleoside triphosphate (R00428, EC 3.5.4.16). Catalysed by GTP cyclohydrolase IB: folE2 (RQP18_12400).
(2) Formamidopyrimidine nucleoside triphosphate <=> 2,5-Diaminopyrimidine nucleoside triphosphate. Formamidopyrimidine nucleoside triphosphate + H2O <=> 2,5-Diaminopyrimidine nucleoside triphosphate + Formate (R05046, EC 3.5.4.16). Catalysed by GTP cyclohydrolase IB: folE2.
(3) 2,5-Diaminopyrimidine nucleoside triphosphate <=> 2,5-Diamino-6-(5'-triphosphoryl-3',4'-trihydroxy-2'-oxopentyl)-amino-4-oxopyrimidine (R05048, EC 3.5.4.16). Catalysed by GTP cyclohydrolase IB: folE2.
(4) 2,5-Diamino-6-(5'-triphosphoryl-3',4'-trihydroxy-2'-oxopentyl)-amino-4-oxopyrimidine <=> 7,8-Dihydroneopterin 3'-triphosphate. 7,8-Dihydroneopterin 3'-triphosphate + H2O <=> 2,5-Diamino-6-(5'-triphosphoryl-3',4'-trihydroxy-2'-oxopentyl)-amino-4-oxopyrimidine (R04639, EC 3.5.4.16). Catalysed by GTP cyclohydrolase IB: folE2.
(5) 7,8-Dihydroneopterin 3'-triphosphate <=> 6-Carboxy-5,6,7,8-tetrahydropterin. 7,8-Dihydroneopterin 3'-triphosphate + H2O <=> 6-Carboxy-5,6,7,8-tetrahydropterin + Acetaldehyde + Triphosphate (R09959, EC 4.1.2.50). Catalysed by 6-pyruvoyltetrahydropterin/6-carboxytetrahydropterin synthase: queD (RQP18_01655).
(6) 6-Carboxy-5,6,7,8-tetrahydropterin <=> 7-Carboxy-7-carbaguanine. 6-Carboxy-5,6,7,8-tetrahydropterin <=> 7-Carboxy-7-carbaguanine + Ammonia (R10002, EC 4.3.99.3). Catalysed by 7-carboxy-7-deazaguanine synthase: queE (RQP18_01660).
(7) 7-Carboxy-7-carbaguanine <=> 7-Cyano-7-carbaguanine. 2 ATP + Ammonia + 7-Carboxy-7-carbaguanine <=> 2 AMP + 2 Diphosphate + 7-Cyano-7-carbaguanine (R09978, EC 6.3.4.20). Catalysed by 7-cyano-7-deazaguanine synthase: queC (RQP18_01650).
(8) 7-Cyano-7-carbaguanine <=> 7-Aminomethyl-7-carbaguanine. 7-Aminomethyl-7-carbaguanine + 2 NADP+ <=> 7-Cyano-7-carbaguanine + 2 NADPH + 2 H+ (R07605, EC 1.7.1.13). Catalysed by 7-cyano-7-deazaguanine reductase: queF (RQP18_01670).

[Citrate cycle, first carbon oxidation, oxaloacetate => 2-oxoglutarate (module M00010, complete in this genome)]
(1) Oxaloacetate + Acetyl-CoA <=> Citrate. Citrate + CoA <=> Acetyl-CoA + H2O + Oxaloacetate (R00351, EC 2.3.3.5). Catalysed by 2-methylcitrate synthase: RQP18_07725.
(2) Citrate <=> Isocitrate. Citrate <=> cis-Aconitate + H2O (R01325, EC 4.2.1.3). Catalysed by aconitate hydratase A / 2-methylisocitrate dehydratase: acnA (RQP18_07420), acnA (RQP18_11965). Then: Isocitrate <=> cis-Aconitate + H2O (R01900, EC 4.2.1.3). Catalysed by aconitate hydratase A / 2-methylisocitrate dehydratase: acnA. Alternatively: Citrate <=> Isocitrate (R01324, EC 4.2.1.3). Catalysed by aconitate hydratase A / 2-methylisocitrate dehydratase: acnA.
(3) Isocitrate <=> 2-Oxoglutarate. Isocitrate + NADP+ <=> Oxalosuccinate + NADPH + H+ (R01899, EC 1.1.1.42). Catalysed by isocitrate dehydrogenase: icd (RQP18_07720). Then: Oxalosuccinate <=> 2-Oxoglutarate + CO2 (R00268, EC 1.1.1.42). Catalysed by isocitrate dehydrogenase: icd. Alternatively: Isocitrate + NADP+ <=> 2-Oxoglutarate + CO2 + NADPH + H+ (R00267, EC 1.1.1.42). Catalysed by isocitrate dehydrogenase: icd.

[Gluconeogenesis, oxaloacetate => fructose-6P (module M00003, complete in this genome)]
(1) Oxaloacetate <=> Phosphoenolpyruvate. ATP + Oxaloacetate <=> ADP + Phosphoenolpyruvate + CO2 (R00341, EC 4.1.1.49). Catalysed by phosphoenolpyruvate carboxykinase (ATP): pckA (RQP18_08285).
(2) Phosphoenolpyruvate <=> 2-Phospho-D-glycerate. 2-Phospho-D-glycerate <=> Phosphoenolpyruvate + H2O (R00658, EC 4.2.1.11). Catalysed by enolase 1/2/3: eno (RQP18_02280).
(3) 2-Phospho-D-glycerate <=> 3-Phospho-D-glycerate (R01518, EC 5.4.2.12). Catalysed by 2,3-bisphosphoglycerate-independent phosphoglycerate mutase: gpmI (RQP18_02275).
(4) 3-Phospho-D-glycerate <=> 3-Phospho-D-glyceroyl phosphate. ATP + 3-Phospho-D-glycerate <=> ADP + 3-Phospho-D-glyceroyl phosphate (R01512, EC 2.7.2.3). Catalysed by phosphoglycerate kinase: pgk (RQP18_02265).
(5) 3-Phospho-D-glyceroyl phosphate <=> D-Glyceraldehyde 3-phosphate. D-Glyceraldehyde 3-phosphate + Orthophosphate + NAD+ <=> 3-Phospho-D-glyceroyl phosphate + NADH + H+ (R01061, EC 1.2.1.12). Catalysed by glyceraldehyde 3-phosphate dehydrogenase (phosphorylating): gap (RQP18_02260).
(6) D-Glyceraldehyde 3-phosphate <=> Glycerone phosphate (R01015, EC 5.3.1.1). Catalysed by triosephosphate isomerase (TIM): tpiA (RQP18_02270).
(7) Glycerone phosphate + D-Glyceraldehyde 3-phosphate <=> D-Fructose 1,6-bisphosphate. Reaction R01068.
(8) D-Fructose 1,6-bisphosphate <=> D-Fructose 6-phosphate. D-Fructose 1,6-bisphosphate + H2O <=> D-Fructose 6-phosphate + Orthophosphate (R00762, EC 3.1.3.11). Catalysed by fructose-1,6-bisphosphatase II: glpX (RQP18_03605).

[Menaquinone biosynthesis, chorismate (+ polyprenyl-PP) => menaquinol (module M00116, complete in this genome)]
(1) Chorismate <=> Isochorismate (R01717, EC 5.4.4.2). Catalysed by menaquinone-specific isochorismate synthase: RQP18_08320.
(2) Isochorismate <=> 2-Succinyl-5-enolpyruvyl-6-hydroxy-3-cyclohexene-1-carboxylate. Isochorismate + 2-Oxoglutarate <=> 2-Succinyl-5-enolpyruvyl-6-hydroxy-3-cyclohexene-1-carboxylate + CO2 (R08165, EC 2.2.1.9). Catalysed by 2-succinyl-5-enolpyruvyl-6-hydroxy-3-cyclohexene-1-carboxylate synthase: menD (RQP18_08315).
(3) 2-Succinyl-5-enolpyruvyl-6-hydroxy-3-cyclohexene-1-carboxylate <=> (1R,6R)-6-Hydroxy-2-succinylcyclohexa-2,4-diene-1-carboxylate. 2-Succinyl-5-enolpyruvyl-6-hydroxy-3-cyclohexene-1-carboxylate <=> (1R,6R)-6-Hydroxy-2-succinylcyclohexa-2,4-diene-1-carboxylate + Pyruvate (R08166, EC 4.2.99.20). Catalysed by 2-succinyl-6-hydroxy-2,4-cyclohexadiene-1-carboxylate synthase: menH (RQP18_08310).
(4) (1R,6R)-6-Hydroxy-2-succinylcyclohexa-2,4-diene-1-carboxylate <=> 2-Succinylbenzoate. 2-Succinylbenzoate + H2O <=> (1R,6R)-6-Hydroxy-2-succinylcyclohexa-2,4-diene-1-carboxylate (R04031, EC 4.2.1.113). Catalysed by o-succinylbenzoate synthase: menC (RQP18_11065).
(5) 2-Succinylbenzoate <=> 2-Succinylbenzoyl-CoA. ATP + 2-Succinylbenzoate + CoA <=> AMP + Diphosphate + 2-Succinylbenzoyl-CoA (R04030, EC 6.2.1.26). Catalysed by o-succinylbenzoate---CoA ligase: menE (RQP18_08300).
(6) 2-Succinylbenzoyl-CoA <=> 1,4-Dihydroxy-2-naphthoyl-CoA. 2-Succinylbenzoyl-CoA <=> 1,4-Dihydroxy-2-naphthoyl-CoA + H2O (R07263, EC 4.1.3.36). Catalysed by naphthoate synthase: menB (RQP18_08305).
(7) 1,4-Dihydroxy-2-naphthoyl-CoA <=> 1,4-Dihydroxy-2-naphthoate. Reaction R07262.
(8) 1,4-Dihydroxy-2-naphthoate + all-trans-Polyprenyl diphosphate <=> Demethylmenaquinol. Reaction R10757.
(9) Demethylmenaquinol <=> Menaquinol. Demethylmenaquinol + S-Adenosyl-L-methionine <=> Menaquinol + S-Adenosyl-L-homocysteine (R09736, EC 2.1.1.163). Catalysed by demethylmenaquinone methyltransferase / 2-methoxy-6-polyprenyl-1,4-benzoquinol methylase: RQP18_06960.

[Shikimate pathway, phosphoenolpyruvate + erythrose-4P => chorismate (module M00022, complete in this genome)]
(1) Phosphoenolpyruvate + D-Erythrose 4-phosphate <=> 2-Dehydro-3-deoxy-D-arabino-heptonate 7-phosphate. Phosphoenolpyruvate + D-Erythrose 4-phosphate + H2O <=> 2-Dehydro-3-deoxy-D-arabino-heptonate 7-phosphate + Orthophosphate (R01826, EC 2.5.1.54). Catalysed by 3-deoxy-7-phosphoheptulonate synthase: aroF (RQP18_00630).
(2) 2-Dehydro-3-deoxy-D-arabino-heptonate 7-phosphate <=> 3-Dehydroquinate. 2-Dehydro-3-deoxy-D-arabino-heptonate 7-phosphate <=> 3-Dehydroquinate + Orthophosphate (R03083, EC 4.2.3.4). Catalysed by 3-dehydroquinate synthase: aroB (RQP18_06980).
(3) 3-Dehydroquinate <=> 3-Dehydroshikimate. 3-Dehydroquinate <=> 3-Dehydroshikimate + H2O (R03084, EC 4.2.1.10). Catalysed by 3-dehydroquinate dehydratase I: aroD (RQP18_02370).
(4) 3-Dehydroshikimate <=> Shikimate. Shikimate + NADP+ <=> 3-Dehydroshikimate + NADPH + H+ (R02413, EC 1.1.1.25). Catalysed by shikimate dehydrogenase: aroE (RQP18_05955).
(5) Shikimate <=> Shikimate 3-phosphate. Reaction R02412.
(6) Shikimate 3-phosphate <=> 5-O-(1-Carboxyvinyl)-3-phosphoshikimate. Phosphoenolpyruvate + Shikimate 3-phosphate <=> Orthophosphate + 5-O-(1-Carboxyvinyl)-3-phosphoshikimate (R03460, EC 2.5.1.19). Catalysed by 3-phosphoshikimate 1-carboxyvinyltransferase: aroA (RQP18_06985).
(7) 5-O-(1-Carboxyvinyl)-3-phosphoshikimate <=> Chorismate. 5-O-(1-Carboxyvinyl)-3-phosphoshikimate <=> Chorismate + Orthophosphate (R01714, EC 4.2.3.5). Catalysed by chorismate synthase: aroC (RQP18_06975).

[C5 isoprenoid biosynthesis, non-mevalonate pathway (module M00096, complete in this genome)]
(1) D-Glyceraldehyde 3-phosphate + Pyruvate <=> 1-Deoxy-D-xylulose 5-phosphate. Pyruvate + D-Glyceraldehyde 3-phosphate <=> 1-Deoxy-D-xylulose 5-phosphate + CO2 (R05636, EC 2.2.1.7). Catalysed by 1-deoxy-D-xylulose-5-phosphate synthase: dxs (RQP18_06720).
(2) 1-Deoxy-D-xylulose 5-phosphate <=> 2-C-Methyl-D-erythritol 4-phosphate. Reaction R05688.
(3) 2-C-Methyl-D-erythritol 4-phosphate <=> 4-(Cytidine 5'-diphospho)-2-C-methyl-D-erythritol. Reaction R05633.
(4) 4-(Cytidine 5'-diphospho)-2-C-methyl-D-erythritol <=> 2-Phospho-4-(cytidine 5'-diphospho)-2-C-methyl-D-erythritol. 4-(Cytidine 5'-diphospho)-2-C-methyl-D-erythritol + ATP <=> 2-Phospho-4-(cytidine 5'-diphospho)-2-C-methyl-D-erythritol + ADP (R05634, EC 2.7.1.148). Catalysed by 4-diphosphocytidyl-2-C-methyl-D-erythritol kinase: ispE (RQP18_12875).
(5) 2-Phospho-4-(cytidine 5'-diphospho)-2-C-methyl-D-erythritol <=> 2-C-Methyl-D-erythritol 2,4-cyclodiphosphate. 2-Phospho-4-(cytidine 5'-diphospho)-2-C-methyl-D-erythritol <=> 2-C-Methyl-D-erythritol 2,4-cyclodiphosphate + CMP (R05637, EC 4.6.1.12). Catalysed by 2-C-methyl-D-erythritol 2,4-cyclodiphosphate synthase: ispF (RQP18_12580).
(6) 2-C-Methyl-D-erythritol 2,4-cyclodiphosphate <=> 1-Hydroxy-2-methyl-2-butenyl 4-diphosphate. 2-C-Methyl-D-erythritol 2,4-cyclodiphosphate + 2 Reduced ferredoxin <=> 1-Hydroxy-2-methyl-2-butenyl 4-diphosphate + H2O + 2 Oxidized ferredoxin (R08689, EC 1.17.7.1). Catalysed by (E)-4-hydroxy-3-methylbut-2-enyl-diphosphate synthase: ispG (RQP18_06505). Alternatively: 1-Hydroxy-2-methyl-2-butenyl 4-diphosphate + H2O + Oxidized flavodoxin <=> 2-C-Methyl-D-erythritol 2,4-cyclodiphosphate + Reduced flavodoxin (R10859, EC 1.17.7.3). Catalysed by (E)-4-hydroxy-3-methylbut-2-enyl-diphosphate synthase: ispG.
(7) 1-Hydroxy-2-methyl-2-butenyl 4-diphosphate <=> Isopentenyl diphosphate. Reaction R05884.
(8) Isopentenyl diphosphate <=> Dimethylallyl diphosphate (R01123, EC 5.3.3.2). Catalysed by isopentenyl-diphosphate Delta-isomerase: fni (RQP18_00385).

[UDP-MurNAc biosynthesis, Fru-6P => UDP-MurNAc (module M00995, complete in this genome)]
(1) D-Fructose 6-phosphate <=> D-Glucosamine 6-phosphate. L-Glutamine + D-Fructose 6-phosphate <=> L-Glutamate + D-Glucosamine 6-phosphate (R00768, EC 2.6.1.16). Catalysed by glutamine---fructose-6-phosphate transaminase (isomerizing): glmS (RQP18_01495).
(2) D-Glucosamine 6-phosphate <=> alpha-D-Glucosamine 1-phosphate. alpha-D-Glucosamine 1-phosphate <=> D-Glucosamine 6-phosphate (R02060, EC 5.4.2.10). Catalysed by phosphoglucosamine mutase: glmM (RQP18_01490).
(3) alpha-D-Glucosamine 1-phosphate <=> N-Acetyl-alpha-D-glucosamine 1-phosphate. Acetyl-CoA + alpha-D-Glucosamine 1-phosphate <=> CoA + N-Acetyl-alpha-D-glucosamine 1-phosphate (R05332, EC 2.3.1.157). Catalysed by bifunctional UDP-N-acetylglucosamine pyrophosphorylase / glucosamine-1-phosphate N-acetyltransferase: glmU (RQP18_12855).
(4) N-Acetyl-alpha-D-glucosamine 1-phosphate <=> UDP-N-acetyl-alpha-D-glucosamine. UTP + N-Acetyl-alpha-D-glucosamine 1-phosphate <=> Diphosphate + UDP-N-acetyl-alpha-D-glucosamine (R00416, EC 2.7.7.23). Catalysed by bifunctional UDP-N-acetylglucosamine pyrophosphorylase / glucosamine-1-phosphate N-acetyltransferase: glmU.
(5) UDP-N-acetyl-alpha-D-glucosamine <=> UDP-N-acetyl-3-(1-carboxyvinyl)-D-glucosamine. Reaction R00660.
(6) UDP-N-acetyl-3-(1-carboxyvinyl)-D-glucosamine <=> UDP-N-acetylmuramate. UDP-N-acetylmuramate + NAD+ <=> UDP-N-acetyl-3-(1-carboxyvinyl)-D-glucosamine + NADH + H+ (R03191, EC 1.3.1.98). Catalysed by UDP-N-acetylmuramate dehydrogenase: murB (RQP18_02070). Alternatively: UDP-N-acetylmuramate + NADP+ <=> UDP-N-acetyl-3-(1-carboxyvinyl)-D-glucosamine + NADPH + H+ (R03192, EC 1.3.1.98). Catalysed by UDP-N-acetylmuramate dehydrogenase: murB.

[Riboflavin biosynthesis, plants and bacteria, GTP => riboflavin/FMN/FAD (module M00125, complete in this genome)]
(1) GTP <=> 2,5-Diamino-6-(5-phospho-D-ribosylamino)pyrimidin-4(3H)-one. GTP + 4 H2O <=> Formate + 2,5-Diamino-6-(5-phospho-D-ribosylamino)pyrimidin-4(3H)-one + 2 Orthophosphate (R00425, EC 3.5.4.25). Catalysed by 3,4-dihydroxy 2-butanone 4-phosphate synthase / GTP cyclohydrolase II: ribB (RQP18_02030).
(2) 2,5-Diamino-6-(5-phospho-D-ribosylamino)pyrimidin-4(3H)-one <=> 5-Amino-6-(5'-phosphoribosylamino)uracil. 2,5-Diamino-6-(5-phospho-D-ribosylamino)pyrimidin-4(3H)-one + H2O <=> 5-Amino-6-(5'-phosphoribosylamino)uracil + Ammonia (R03459, EC 3.5.4.26). Catalysed by diaminohydroxyphosphoribosylaminopyrimidine deaminase / 5-amino-6-(5-phosphoribosylamino)uracil reductase: ribD (RQP18_02020).
(3) 5-Amino-6-(5'-phosphoribosylamino)uracil <=> 5-Amino-6-(5'-phospho-D-ribitylamino)uracil. 5-Amino-6-(5'-phospho-D-ribitylamino)uracil + NADP+ <=> 5-Amino-6-(5'-phosphoribosylamino)uracil + NADPH + H+ (R03458, EC 1.1.1.193). Catalysed by diaminohydroxyphosphoribosylaminopyrimidine deaminase / 5-amino-6-(5-phosphoribosylamino)uracil reductase: ribD.
(4) 5-Amino-6-(5'-phospho-D-ribitylamino)uracil <=> 5-Amino-6-(1-D-ribitylamino)uracil. Reaction R07280.
